Histidine metabolism in an organism or community that the file does not name
Subsystem of AP024503 (sDiegoMart/coralme), a genome-scale metabolic model of an organism or community that the file does not name. It holds 16 reactions and 21 genes.
The model file names no subsystems; reactions are grouped by the subsystem or pathway that their identifiers have in BiGG, VMH, KEGG or MetaCyc, so a group may be only a fragment of its pathway.

reaction | equation | compartment | EC | gene rule | PMID
ALLTAHr: Allantoate amidinohydrolase  reversible | H2O + Allantoate <-> Urea + (-)-Ureidoglycolate | cytosol | 3.5.3.4 | G_PA14_44850 [PproGo58_42250] | -
ATPPRT: ATP phosphoribosyltransferase | ATP + 5-Phospho-alpha-D-ribose 1-diphosphate -> Diphosphate + 1-(5-Phosphoribosyl)-ATP | cytosol | 2.4.2.17 | G_PA14_57800 [PproGo58_09070] and G_PA14_65250 [PproGo58_05680] | -
PRATPP: Phosphoribosyl-ATP pyrophosphatase | H2O + 1-(5-Phosphoribosyl)-ATP -> H+ + Diphosphate + 1-(5-Phosphoribosyl)-AMP | cytosol | 3.6.1.31 | G_PA14_66950 [PproGo58_04190] | -
PRAMPC: Phosphoribosyl-AMP cyclohydrolase | H2O + 1-(5-Phosphoribosyl)-AMP -> 1-(5-Phosphoribosyl)-5-[(5-phosphoribosylamino)methylideneamino]imidazole-4-carboxamide | cytosol | 3.5.4.19 | G_PA14_66940 [PproGo58_04200] | -
PRMICI: 1-(5-phosphoribosyl)-5-[(5-phosphoribosylamino)methylideneamino)imidazole-4-carboxamide isomerase | 1-(5-Phosphoribosyl)-5-[(5-phosphoribosylamino)methylideneamino]imidazole-4-carboxamide <-> 5-[(5-phospho-1-deoxyribulos-1-ylamino)methylideneamino]-1-(5-phosphoribosyl)imidazole-4-carboxamide | cytosol | 5.3.1.16 | G_PA14_67890 [PproGo58_03590] | -
IG3PS: Imidazole-glycerol-3-phosphate synthase | L-Glutamine + 5-[(5-phospho-1-deoxyribulos-1-ylamino)methylideneamino]-1-(5-phosphoribosyl)imidazole-4-carboxamide -> L-Glutamate + H+ + 5-Amino-1-(5-Phospho-D-ribosyl)imidazole-4-carboxamide + D-erythro-1-(Imidazol-4-yl)glycerol 3-phosphate | cytosol | 2.4.2.-, 4.1.3.- | G_PA14_67880 [PproGo58_03600] and G_PA14_67920 [PproGo58_03570] | -
IGPDH: Imidazoleglycerol-phosphate dehydratase | D-erythro-1-(Imidazol-4-yl)glycerol 3-phosphate -> H2O + 3-(Imidazol-4-yl)-2-oxopropyl phosphate | cytosol | 4.2.1.19 | G_PA14_67930 [PproGo58_03560] | -
HSTPT: Histidinol-phosphate transaminase | L-Glutamate + 3-(Imidazol-4-yl)-2-oxopropyl phosphate -> 2-Oxoglutarate + L-Histidinol phosphate | cytosol | 2.6.1.9 | G_PA14_23290 [PproGo58_41660] or G_PA14_57770 [PproGo58_09090] | -
HISTP: Histidinol-phosphatase | H2O + L-Histidinol phosphate -> Phosphate + L-Histidinol | cytosol | 3.1.3.15, 3.1.3.82, 3.1.3.83 | G_PA14_00070 [PproGo58_00130] or G_PA14_04380 [PproGo58_55790] | -
HISTD: Histidinol dehydrogenase | H2O + 2 NAD+ + L-Histidinol -> 3 H+ + 2 NADH + L-Histidine | cytosol | 1.1.1.23 | G_PA14_57780 [PproGo58_09080] | -
HISDr: Histidase r | L-Histidine -> Ammonium + Urocanate | cytosol | 4.3.1.3, 1.8.4.- | G_PA14_67260 [PproGo58_04020] or G_PA14_67320 [PproGo58_04030] | -
URCN: Urocanase | H2O + Urocanate -> 4-Imidazolone-5-propanoate | cytosol | 4.2.1.49 | G_PA14_67350 [PproGo58_03970] | -
IZPN: Imidazolonepropionase | H2O + 4-Imidazolone-5-propanoate -> H+ + N-Formimidoyl-L-glutamate | cytosol | 3.5.2.-, 3.5.2.7 | G_PA14_67250 [PproGo58_04050] | -
FGLU: Formimidoylglutamase | H2O + H+ + N-Formimidoyl-L-glutamate -> L-Glutamate + Formamide | cytosol | 3.5.3.8 | G_PA14_23170 [PproGo58_03400] | -
FORGLUIH2: N formimino L glutamate inimohydrolase | H2O + H+ + N-Formimidoyl-L-glutamate -> Ammonium + N-Formyl-L-glutamate | cytosol | 3.5.3.13 | G_PA14_67440 [PproGo58_03940] | -
NFORGLUAH2: N Formyl L glutamate amidohydrolase | H2O + N-Formyl-L-glutamate -> L-Glutamate + Formate | cytosol | 3.5.3.8 | G_PA14_67240 [PproGo58_04060] | -

Genes: G_PA14_44850, G_PA14_57800, G_PA14_65250, G_PA14_23170, G_PA14_67260, G_PA14_67320, G_PA14_57780, G_PA14_00070, G_PA14_04380, G_PA14_23290, G_PA14_57770, G_PA14_67880, G_PA14_67920, G_PA14_67930, G_PA14_67250, G_PA14_66940, G_PA14_66950, G_PA14_67890, G_PA14_67350, G_PA14_67240, G_PA14_67440